A KEGG organism pathway
Organism: Marinobacter sp. LQ44 (Prokaryotes > Bacteria > other Gammaproteobacteria > Marinobacter)
Genes are placed on KEGG's reference pathway by orthology. The organism may not use every step.

Interactions and regulation (reference wiring, genes placed by orthology):
- Key: -> activation, -| inhibition, => induced expression, =| repressed expression, --- binding, -+- dissociation, ..> indirect effect, -/- lost interaction, ... state change.
- ASQ50_03300 [MMAB] -> Cob(II)alamin (binding/association)

Genes:
- ASQ50_03300: cobalamin adenosyltransferase [K00798; EC 2.5.1.17]
- ASQ50_00815: methionine synthase [K00548; EC 2.1.1.13]

This pathway is Cobalamin transport and metabolism - Marinobacter sp. LQ44.
KEGG pathway mlq04980
Class: Organismal Systems > Digestive system
